Arginine and proline metabolism in an organism or community that the file does not name
Subsystem of SRR9220809.asm1 (Gibbons-Lab/2021_microbiome_course_data), a genome-scale metabolic model of an organism or community that the file does not name. It holds 30 reactions and 19 genes.
The model file names no subsystems; reactions are grouped by the subsystem or pathway that their identifiers have in BiGG, VMH, KEGG or MetaCyc, so a group may be only a fragment of its pathway.

reaction | equation | compartment | EC | gene rule | PMID
ABTA: 4-aminobutyrate transaminase | 4-Aminobutanoate + 2-Oxoglutarate → L-Glutamate + Succinic semialdehyde | cytosol | 2.6.1.19 | k141_20_41 | -
ACGS: N-acetylglutamate synthase | Acetyl-CoA + L-Glutamate → N-Acetyl-L-glutamate + CoA + H+ | cytosol | 2.3.1.1 | k141_20_42 or k141_20_43 | -
ACGK: Acetylglutamate kinase | N-Acetyl-L-glutamate + ATP → N-Acetyl-L-glutamyl 5-phosphate + ADP | cytosol | 2.7.2.8 | k141_20_42 | -
AGPR: N-acetyl-g-glutamyl-phosphate reductase | N-Acetyl-L-glutamate 5-semialdehyde + NADP+ + Phosphate ⇌ N-Acetyl-L-glutamyl 5-phosphate + H+ + NADPH | cytosol | 1.2.1.38 | k141_20_44 | -
ACOTA: Acetylornithine transaminase | N2-Acetyl-L-ornithine + 2-Oxoglutarate ⇌ N-Acetyl-L-glutamate 5-semialdehyde + L-Glutamate | cytosol | 2.6.1.11 | k141_20_41 | -
GLU5K: Glutamate 5-kinase | ATP + L-Glutamate → ADP + L-Glutamate 5-phosphate | cytosol | 2.7.2.11 | k141_20_4 or k141_34_222 | -
G5SD: Glutamate-5-semialdehyde dehydrogenase | L-Glutamate 5-phosphate + H+ + NADPH → L-Glutamate 5-semialdehyde + NADP+ + Phosphate | cytosol | 1.2.1.41 | k141_20_4 | -
G5SADs: L-glutamate 5-semialdehyde dehydratase (spontaneous) | L-Glutamate 5-semialdehyde → 1-Pyrroline-5-carboxylate + H2O + H+ | cytosol | - | none (spontaneous) | -
P5CR: Pyrroline-5-carboxylate reductase | 1-Pyrroline-5-carboxylate + 2 H+ + NADPH → NADP+ + L-Proline | cytosol | 1.5.1.2 | k141_35_380 | -
P5CRx: Pyrroline-5-carboxylate reductase(nadh) | 1-Pyrroline-5-carboxylate + 2 H+ + NADH → NAD+ + L-Proline | cytosol | 1.5.1.2, 1.5.99.8 | k141_35_380 | -
ORNTA: Ornithine transaminase | 2-Oxoglutarate + Ornithine ⇌ L-Glutamate 5-semialdehyde + L-Glutamate | cytosol | 2.6.1.13 | k141_20_41 | -
G5SD2: Glutamate 5 semialdehyde dehydrogenase | L-Glutamate 5-phosphate + H+ + NADH → L-Glutamate 5-semialdehyde + NAD+ + Phosphate | cytosol | 1.2.1.41 | k141_20_4 | -
SSALx: Succinate-semialdehyde dehydrogenase (NAD) | H2O + NAD+ + Succinic semialdehyde → 2 H+ + NADH + Succinate | cytosol | 1.2.1.16, 1.2.1.24 | k141_34_148 | -
SSALy: Succinate-semialdehyde dehydrogenase (NADP) | H2O + NADP+ + Succinic semialdehyde → 2 H+ + NADPH + Succinate | cytosol | 1.2.1.16, 1.2.1.79 | k141_34_148 | -
ACODA: Acetylornithine deacetylase | N2-Acetyl-L-ornithine + H2O → Acetate + Ornithine | cytosol | 3.5.1.14, 3.5.1.16 | k141_20_105 or k141_20_43 | -
OCBT: Ornithine carbamoyltransferase | Carbamoyl phosphate + Ornithine ⇌ L-Citrulline + H+ + Phosphate | cytosol | 2.1.3.3 | k141_20_40 | -
ARGSS: Argininosuccinate synthase | L-Aspartate + ATP + L-Citrulline → AMP + N(omega)-(L-Arginino)succinate + H+ + Diphosphate | cytosol | 6.3.4.5 | k141_20_37 or k141_20_38 | -
ARGSL: Argininosuccinate lyase | N(omega)-(L-Arginino)succinate ⇌ L-Arginine + Fumarate | cytosol | 4.3.2.1 | k141_20_37 or k141_35_446 | -
ARUH: L Arginine pyruvate transaminase | L-Arginine + Pyruvate ⇌ 2-Oxoarginine + L-Alanine | cytosol | 2.6.1.84 | k141_34_221 | -
ADMDC: Adenosylmethionine decarboxylase | S-Adenosyl-L-methionine + H+ → S-Adenosylmethioninamine + CO2 | cytosol | 4.1.1.50 | - | -
SPMS: Spermidine synthase | S-Adenosylmethioninamine + Putrescine → 5-Methylthioadenosine + H+ + Spermidine | cytosol | 2.5.1.16 | - | -
MTAN: Methylthioadenosine nucleosidase | 5-Methylthioadenosine + H2O → 5-Methylthio-D-ribose + Adenine | cytosol | 3.2.2.16, 3.2.2.9 | k141_34_192 | -
MTRK: 5-methylthioribose kinase | 5-Methylthio-D-ribose + ATP → 5-Methylthio-5-deoxy-D-ribose 1-phosphate + ADP + H+ | cytosol | 2.7.1.100 | - | -
MTRI: 5-methylthioribose-1-phosphate isomerase | 5-Methylthio-5-deoxy-D-ribose 1-phosphate ⇌ 5-Methylthio-5-deoxy-D-ribulose 1-phosphate | cytosol | 5.3.1.23 | - | -
MDRPD: 5-Methylthio-5-deoxy-D-ribulose 1-phosphate dehydratase | 5-Methylthio-5-deoxy-D-ribulose 1-phosphate → 2,3-diketo-5-methylthio-1-phosphopentane + H2O | cytosol | 4.2.1.109 | - | -
CBPS: Carbamoyl-phosphate synthase (glutamine-hydrolysing) | 2 ATP + L-Glutamine + H2O + Bicarbonate → 2 ADP + Carbamoyl phosphate + L-Glutamate + 2 H+ + Phosphate | cytosol | 6.3.5.5 | k141_35_203 or k141_35_466 or k141_35_467 or (k141_34_253 and k141_35_466) or (k141_35_466 and k141_35_467) | -
EHGLAT: L erythro 4 Hydroxyglutamate2 oxoglutarate aminotransferase | 2-Oxoglutarate + L erythro 4 Hydroxyglutamate → 4 Hydroxy 2 oxoglutarate + L-Glutamate | cytosol | 2.6.1.23 | k141_34_221 | -
HPROb: L hydroxyproline reductase  NADP | L 1 Pyrroline 3 hydroxy 5 carboxylate + 2 H+ + NADPH ⇌ Trans 4 Hydroxy L proline + NADP+ | cytosol | 1.5.1.12, 1.5.1.2 | k141_35_380 | -
HPROx: Trans-4-Hydroxy-L-proline:NAD+ 5-oxidoreductase Arginine and proline metabolism EC:1.5.1.2 | Trans 4 Hydroxy L proline + NAD+ ⇌ L 1 Pyrroline 3 hydroxy 5 carboxylate + 2 H+ + NADH | cytosol | 1.5.1.12, 1.5.1.2 | k141_35_380 | -
PY5CDHE | L 1 Pyrroline 3 hydroxy 5 carboxylate + 2 H2O + NADP+ → L erythro 4 Hydroxyglutamate + H+ + NADPH | cytosol | - | - | -

Genes: k141_20_41, k141_20_42, k141_20_43, k141_20_105, k141_20_44, k141_20_37, k141_35_446, k141_20_38, k141_34_221, k141_35_203, k141_35_466, k141_35_467, k141_34_253, k141_20_4, k141_34_222, k141_35_380, k141_34_192, k141_20_40, k141_34_148